Phenylalanine, tyrosine and tryptophan biosynthesis in Desulfovibrio piger
Subsystem of KBase model GCF_900116045.1, a genome-scale metabolic model of Desulfovibrio piger. It holds 19 reactions and 17 genes.
The model file names no subsystems; reactions are grouped by the subsystem or pathway that their identifiers have in BiGG, VMH, KEGG or MetaCyc, so a group may be only a fragment of its pathway.

1. ATP:shikimate 3-phosphotransferase, EC 2.7.1.71
   ATP + Shikimate <=> ADP + H+ + 3-phosphoshikimate  (cytosol)
   Genes: DESPIGER_RS10950 or DESPIGER_RS09630
   KEGG R02412

2. Phosphoenolpyruvate:3-phosphoshikimate 5-O-(1-carboxyvinyl)-transferase, EC 2.5.1.19
   Phosphoenolpyruvate + 3-phosphoshikimate <=> Phosphate + 5-O--1-Carboxyvinyl-3-phosphoshikimate  (cytosol)
   Genes: DESPIGER_RS10560
   KEGG R03460

3. 5-O-(1-Carboxyvinyl)-3-phosphoshikimate phosphate-lyase (chorismate-forming), EC 4.2.3.5
   5-O--1-Carboxyvinyl-3-phosphoshikimate => Phosphate + Chorismate  (cytosol)
   Genes: DESPIGER_RS09175
   KEGG R01714

4. Chorismate pyruvate-lyase (amino-accepting), EC 4.1.3.27
   L-Glutamine + Chorismate => Pyruvate + L-Glutamate + H+ + Anthranilate  (cytosol)
   Genes: DESPIGER_RS02480
   KEGG R00986

5. N-(5-Phospho-D-ribosyl)anthranilate:pyrophosphate phosphoribosyl-transferase, EC 2.4.2.18
   Anthranilate + PRPP => PPi + H+ + N-5-phosphoribosyl-anthranilate  (cytosol)
   Genes: DESPIGER_RS02485
   KEGG R01073

6. N-(5-Phospho-beta-D-ribosyl)anthranilate ketol-isomerase, EC 5.3.1.24
   N-5-phosphoribosyl-anthranilate <=> 1-(2-carboxyphenylamino)-1-deoxyribulose 5-phosphate  (cytosol)
   Genes: DESPIGER_RS02495
   KEGG R03509

7. 1-(2-Carboxyphenylamino)-1-deoxy-D-ribulose-5-phosphate carboxy-lyase(cyclizing), EC 4.1.1.48
   H+ + 1-(2-carboxyphenylamino)-1-deoxyribulose 5-phosphate => H2O + CO2 + Indoleglycerol phosphate  (cytosol)
   Genes: DESPIGER_RS02490
   KEGG R03508

8. (1S,2R)-1-C-(indol-3-yl)glycerol 3-phosphate D-glyceraldehyde-3-phosphate-lyase, EC 4.1.2.8, 4.2.1.20
   Indoleglycerol phosphate <=> Glyceraldehyde3-phosphate + indol  (cytosol)
   Genes: DESPIGER_RS06615 and DESPIGER_RS02505 and DESPIGER_RS02500
   KEGG R02340

9. L-serine hydro-lyase (adding indole; L-tryptophan-forming), EC 4.2.1.122, 4.2.1.20
   L-Serine + indol => H2O + L-Tryptophan  (cytosol)
   Genes: DESPIGER_RS06615 and DESPIGER_RS02505 and DESPIGER_RS02500
   KEGG R00674

10. chorismate pyruvate-lyase (amino-accepting; anthranilate-forming), EC 4.1.3.27
   NH3 + Chorismate => H2O + Pyruvate + H+ + Anthranilate  (cytosol)
   Genes: DESPIGER_RS02480
   KEGG R00985

11. Chorismate pyruvatemutase, EC 5.4.99.5
   Chorismate => Prephenate  (cytosol)
   KEGG R01715

12. Prephenate:NAD+ oxidoreductase(decarboxylating), EC 1.3.1.12
   NAD + Prephenate => NADH + CO2 + p-hydroxyphenylpyruvate  (cytosol)
   Genes: DESPIGER_RS10555
   KEGG R01728

13. Prephenate:NADP+ oxidoreductase(decarboxylating), EC 1.3.1.13
   NADP + Prephenate => NADPH + CO2 + p-hydroxyphenylpyruvate  (cytosol)
   Genes: DESPIGER_RS10555
   KEGG R01730

14. prephenate hydro-lyase (decarboxylating; phenylpyruvate-forming), EC 4.2.1.51, 4.2.1.91
   H+ + Prephenate => H2O + CO2 + Phenylpyruvate  (cytosol)
   Genes: DESPIGER_RS10565
   KEGG R01373

15. L-arogenate:2-oxoglutarate aminotransferase, EC 2.6.1.57, 2.6.1.78
   Oxaloacetate + Pretyrosine <=> L-Aspartate + Prephenate  (cytosol)
   Genes: DESPIGER_RS08210
   KEGG R01731

16. Shikimate:NADP+ 3-oxidoreductase, EC 1.1.1.25, 1.1.1.282
   NADP + Shikimate <=> NADPH + H+ + 3-Dehydroshikimate  (cytosol)
   Genes: DESPIGER_RS08200
   KEGG R02413

17. Phosphoenolpyruvate:D-erythrose-4-phosphate C-(1-carboxyvinyl)transferase (phosphate hydrolysing, 2-carboxy-2-oxoethyl-forming), EC 2.5.1.54, 4.1.2.15
   H2O + Phosphoenolpyruvate + D-Erythrose4-phosphate => Phosphate + DAHP  (cytosol)
   KEGG R01826

18. 2-Dehydro-3-deoxy-D-arabino-heptonate 7-phosphate phosphate-lyase (cyclyzing), EC 4.2.3.4
   DAHP => Phosphate + 5-Dehydroquinate  (cytosol)
   Genes: DESPIGER_RS10570
   KEGG R03083

19. 3-Dehydroquinate hydro-lyase, EC 4.2.1.10
   5-Dehydroquinate => H2O + 3-Dehydroshikimate  (cytosol)
   Genes: DESPIGER_RS08195
   KEGG R03084

Genes: DESPIGER_RS06615, DESPIGER_RS02505, DESPIGER_RS02500, DESPIGER_RS10950, DESPIGER_RS09630, DESPIGER_RS10555, DESPIGER_RS10570, DESPIGER_RS02480, DESPIGER_RS08200, DESPIGER_RS10565, DESPIGER_RS09175, DESPIGER_RS08210, DESPIGER_RS02495, DESPIGER_RS02485, DESPIGER_RS10560, DESPIGER_RS08195, DESPIGER_RS02490